AGORA2 Acinetobacter lwoffii NIPH 715: Vitamin A metabolism
Organism: Acinetobacter lwoffii NIPH 715
5 reactions and 12 genes.

- beta-carotene + O2 -> 2 All-trans-Retinal in the cytosol. Beta-Carotene Dioxygenase (EC 1.13.11.63, 1.14.99.36), encoded by F980_RS06520.
- NAD+ + All-trans-Retinol <-> H+ + NADH + All-trans-Retinal in the cytosol. Retinol Dehydrogenase (All-Trans) (EC 1.1.1.1, 1.1.1.105), encoded by PYW33_RS03875 [WP_004280629.1] or WP_004278811.1 or WP_004281843.1 or F980_RS15115 or WP_004281844.1 or F980_RS11285 or F980_RS00570 or F980_RS09280.
- All-trans-Retinol <-> 11-cis-retinol in the cytosol. Retinol Isomerase (11-Cis) (EC 5.2.1.7), encoded by tpiA [WP_004281100.1].
- Palmitoyl-CoA (n-C16:0CoA) + 11-cis-retinol <-> 11-Cis-Retinyl-Palmitate + CoA in the cytosol. Long-Chain-Alcohol O-Fatty-Acyltransferase (EC 2.3.1.75, 2.3.1.76, 2.3.1.135), encoded by WP_004729549.1 or F980_RS02995.
- Acyl coenzyme A + All-trans-Retinol <-> Retinyl Ester + CoA + H+ in the cytosol. Acyl-CoA:retinol O-acyltransferase, encoded by WP_004729549.1 or F980_RS02995.

Genes: F980_RS06520, WP_004729549.1, F980_RS02995, PYW33_RS03875, WP_004278811.1, WP_004281843.1, F980_RS15115, WP_004281844.1, F980_RS11285, F980_RS00570, F980_RS09280, tpiA